Pathway: 2-Oxocarboxylic acid metabolism - Campylobacter concisus 13826
KEGG pathway cco01210
Organism: Campylobacter concisus 13826 (Prokaryotes > Bacteria > Campylobacterota > Campylobacter)
The steps and any description are KEGG's general ones. This genome's genes are matched to them by orthology.
Class: Pathway map

Valine/isoleucine biosynthesis, pyruvate => valine / 2-oxobutanoate => isoleucine (module M00019, complete in this genome)
1) Pyruvate => (S)-2-Acetolactate. (S)-2-Acetolactate + CO2 <=> 2 Pyruvate (R00226, EC 2.2.1.6). Catalysed by acetolactate synthase I/II/III large subunit: ilvI (CCC13826_0140); acetolactate synthase I/III small subunit: ilvH (CCC13826_0139).
2) (S)-2-Acetolactate <=> 3-Hydroxy-3-methyl-2-oxobutanoic acid (R05071, EC 1.1.1.86). Catalysed by ketol-acid reductoisomerase: ilvC (CCC13826_2003).
3) 3-Hydroxy-3-methyl-2-oxobutanoic acid => (R)-2,3-Dihydroxy-3-methylbutanoate. (R)-2,3-Dihydroxy-3-methylbutanoate + NADP+ <=> 3-Hydroxy-3-methyl-2-oxobutanoic acid + NADPH + H+ (R04440, EC 1.1.1.86). Catalysed by ketol-acid reductoisomerase: ilvC.
- Alternative to steps 2-3: (S)-2-Acetolactate => (R)-2,3-Dihydroxy-3-methylbutanoate. (R)-2,3-Dihydroxy-3-methylbutanoate + NADP+ <=> (S)-2-Acetolactate + NADPH + H+ (R04439, EC 1.1.1.86). Catalysed by ketol-acid reductoisomerase: ilvC.
4) (R)-2,3-Dihydroxy-3-methylbutanoate => 3-Methyl-2-oxobutanoic acid. (R)-2,3-Dihydroxy-3-methylbutanoate <=> 3-Methyl-2-oxobutanoic acid + H2O (R04441, EC 4.2.1.9). Catalysed by dihydroxy-acid dehydratase: ilvD (CCC13826_0012).
5) 3-Methyl-2-oxobutanoic acid <=> L-Valine. L-Valine + 2-Oxoglutarate <=> 3-Methyl-2-oxobutanoic acid + L-Glutamate (R01214, EC 2.6.1.42). Catalysed by branched-chain amino acid aminotransferase: ilvE (CCC13826_2109).
6) New starting compound: 2-Oxobutanoate => (S)-2-Aceto-2-hydroxybutanoate. Pyruvate + 2-Oxobutanoate <=> (S)-2-Aceto-2-hydroxybutanoate + CO2 (R08648, EC 2.2.1.6). Catalysed by acetolactate synthase I/II/III large subunit: ilvI; acetolactate synthase I/III small subunit: ilvH.
7) (S)-2-Aceto-2-hydroxybutanoate <=> (R)-3-Hydroxy-3-methyl-2-oxopentanoate (R05069, EC 1.1.1.86). Catalysed by ketol-acid reductoisomerase: ilvC.
8) (R)-3-Hydroxy-3-methyl-2-oxopentanoate => (R)-2,3-Dihydroxy-3-methylpentanoate. (R)-2,3-Dihydroxy-3-methylpentanoate + NADP+ <=> (R)-3-Hydroxy-3-methyl-2-oxopentanoate + NADPH + H+ (R05068, EC 1.1.1.86). Catalysed by ketol-acid reductoisomerase: ilvC.
9) (R)-2,3-Dihydroxy-3-methylpentanoate => (S)-3-Methyl-2-oxopentanoic acid. (R)-2,3-Dihydroxy-3-methylpentanoate <=> (S)-3-Methyl-2-oxopentanoic acid + H2O (R05070, EC 4.2.1.9). Catalysed by dihydroxy-acid dehydratase: ilvD.
10) (S)-3-Methyl-2-oxopentanoic acid <=> L-Isoleucine. L-Isoleucine + 2-Oxoglutarate <=> (S)-3-Methyl-2-oxopentanoic acid + L-Glutamate (R02199, EC 2.6.1.42). Catalysed by branched-chain amino acid aminotransferase: ilvE.

Citrate cycle, first carbon oxidation, oxaloacetate => 2-oxoglutarate (module M00010, complete in this genome)
1) Oxaloacetate + Acetyl-CoA => Citrate. Citrate + CoA <=> Acetyl-CoA + H2O + Oxaloacetate (R00351, EC 2.3.3.1). Catalysed by citrate synthase: gltA (CCC13826_2287).
2) Citrate => Isocitrate. Citrate <=> cis-Aconitate + H2O (R01325, EC 4.2.1.3). Catalysed by aconitate hydratase 2 / 2-methylisocitrate dehydratase: acnB (CCC13826_1408). Then: Isocitrate <=> cis-Aconitate + H2O (R01900, EC 4.2.1.3). Catalysed by aconitate hydratase 2 / 2-methylisocitrate dehydratase: acnB. Alternatively: Citrate <=> Isocitrate (R01324, EC 4.2.1.3). Catalysed by aconitate hydratase 2 / 2-methylisocitrate dehydratase: acnB.
3) Isocitrate => 2-Oxoglutarate. Isocitrate + NADP+ <=> Oxalosuccinate + NADPH + H+ (R01899, EC 1.1.1.42). Catalysed by isocitrate dehydrogenase: icd (CCC13826_1088). Then: Oxalosuccinate <=> 2-Oxoglutarate + CO2 (R00268, EC 1.1.1.42). Catalysed by isocitrate dehydrogenase: icd. Alternatively: Isocitrate + NADP+ <=> 2-Oxoglutarate + CO2 + NADPH + H+ (R00267, EC 1.1.1.42). Catalysed by isocitrate dehydrogenase: icd.

Leucine biosynthesis, 2-oxoisovalerate => 2-oxoisocaproate (module M00432, complete in this genome)
1) 3-Methyl-2-oxobutanoic acid + Acetyl-CoA => alpha-Isopropylmalate. alpha-Isopropylmalate + CoA <=> Acetyl-CoA + 3-Methyl-2-oxobutanoic acid + H2O (R01213, EC 2.3.3.13). Catalysed by 2-isopropylmalate synthase: leuA (CCC13826_0438), CCC13826_1049.
2) alpha-Isopropylmalate => (2R,3S)-3-Isopropylmalate. alpha-Isopropylmalate <=> 2-Isopropylmaleate + H2O (R03968, EC 4.2.1.33). Catalysed by 3-isopropylmalate/(R)-2-methylmalate dehydratase large subunit: leuC (CCC13826_2194); 3-isopropylmalate/(R)-2-methylmalate dehydratase small subunit: leuD (CCC13826_0035). Then: (2R,3S)-3-Isopropylmalate <=> 2-Isopropylmaleate + H2O (R04001, EC 4.2.1.33). Catalysed by 3-isopropylmalate/(R)-2-methylmalate dehydratase large subunit: leuC; 3-isopropylmalate/(R)-2-methylmalate dehydratase small subunit: leuD.
3) (2R,3S)-3-Isopropylmalate => 4-Methyl-2-oxopentanoate. (2R,3S)-3-Isopropylmalate + NAD+ <=> (2S)-2-Isopropyl-3-oxosuccinate + NADH + H+ (R04426, EC 1.1.1.85). Catalysed by 3-isopropylmalate dehydrogenase: leuB (CCC13826_0036). Then: 4-Methyl-2-oxopentanoate + CO2 <=> (2S)-2-Isopropyl-3-oxosuccinate (R01652). Non-enzymatic.

Isoleucine biosynthesis, pyruvate => 2-oxobutanoate (module M00535, partly present)
1) Pyruvate => (R)-2-Methylmalate. Reaction R07399. No gene is listed for this step.
2) (R)-2-Methylmalate => 2-Methylmaleate. (R)-2-Methylmalate <=> 2-Methylmaleate + H2O (R03896, EC 4.2.1.35). Catalysed by 3-isopropylmalate/(R)-2-methylmalate dehydratase large subunit: leuC; 3-isopropylmalate/(R)-2-methylmalate dehydratase small subunit: leuD.
3) 2-Methylmaleate => D-erythro-3-Methylmalate. 2-Methylmaleate + H2O <=> D-erythro-3-Methylmalate (R03898, EC 4.2.1.35). Catalysed by 3-isopropylmalate/(R)-2-methylmalate dehydratase large subunit: leuC; 3-isopropylmalate/(R)-2-methylmalate dehydratase small subunit: leuD.
4) D-erythro-3-Methylmalate => 2-Oxobutanoate. 2-Oxobutanoate + CO2 + NADH + H+ <=> D-erythro-3-Methylmalate + NAD+ (R00994, EC 1.1.1.85). Catalysed by 3-isopropylmalate dehydrogenase: leuB.

Further reactions
- L-Aspartate => 4-Phospho-L-aspartate. ATP + L-Aspartate <=> ADP + 4-Phospho-L-aspartate (R00480, EC 2.7.2.4). Catalysed by aspartate kinase: lysC (CCC13826_2018).
- 4-Phospho-L-aspartate => L-Aspartate 4-semialdehyde. L-Aspartate 4-semialdehyde + Orthophosphate + NADP+ <=> 4-Phospho-L-aspartate + NADPH + H+ (R02291, EC 1.2.1.11). Catalysed by aspartate-semialdehyde dehydrogenase: asd (CCC13826_0847).
- Links 2-Oxoglutarate + L-Phenylalanine and L-Glutamate + Phenylpyruvate. L-Phenylalanine + 2-Oxoglutarate <=> Phenylpyruvate + L-Glutamate (R00694, EC 2.6.1.1). Catalysed by aspartate aminotransferase: aspB (CCC13826_1274).
- Links 2-Oxoglutarate + L-Tyrosine and L-Glutamate + 3-(4-Hydroxyphenyl)pyruvate. L-Tyrosine + 2-Oxoglutarate <=> 3-(4-Hydroxyphenyl)pyruvate + L-Glutamate (R00734, EC 2.6.1.1). Catalysed by aspartate aminotransferase: aspB.
- 2-Oxoglutarate => Succinyl-CoA. 2 Reduced ferredoxin + Succinyl-CoA + CO2 + 2 H+ <=> 2 Oxidized ferredoxin + 2-Oxoglutarate + CoA (R01197, EC 1.2.7.11, 1.2.7.3). Catalysed by 2-oxoglutarate/2-oxoacid ferredoxin oxidoreductase subunit alpha: oorA (CCC13826_1294); 2-oxoglutarate/2-oxoacid ferredoxin oxidoreductase subunit beta: oorB (CCC13826_1293); 2-oxoglutarate ferredoxin oxidoreductase subunit delta: oorD (CCC13826_1295); 2-oxoglutarate ferredoxin oxidoreductase subunit gamma: oorC (CCC13826_1292).
- Pyruvate => Acetyl-CoA. 2 Reduced ferredoxin + Acetyl-CoA + CO2 + 2 H+ <=> 2 Oxidized ferredoxin + Pyruvate + CoA (R01196, EC 1.2.7.1, 1.2.7.11). Catalysed by 2-oxoglutarate/2-oxoacid ferredoxin oxidoreductase subunit alpha: oorA; 2-oxoglutarate/2-oxoacid ferredoxin oxidoreductase subunit beta: oorB; pyruvate-ferredoxin/flavodoxin oxidoreductase: por (CCC13826_1933).
- Pyruvate => Acetyl-CoA. Pyruvate + CoA + Oxidized flavodoxin <=> Acetyl-CoA + CO2 + Reduced flavodoxin (R10866, EC 1.2.8.1). Catalysed by pyruvate-ferredoxin/flavodoxin oxidoreductase: por.
- 2-Oxobutanoate <=> (S)-2-Aminobutanoate. (S)-2-Aminobutanoate + 2-Oxoglutarate <=> 2-Oxobutanoate + L-Glutamate (R10991, EC 2.6.1.42). Catalysed by branched-chain amino acid aminotransferase: ilvE.
- Oxaloacetate <=> L-Aspartate. L-Aspartate + 2-Oxoglutarate <=> Oxaloacetate + L-Glutamate (R00355, EC 2.6.1.1). Catalysed by aspartate aminotransferase: aspB.
- alpha-Isopropylmalate => (2R,3S)-3-Isopropylmalate. (2R,3S)-3-Isopropylmalate <=> alpha-Isopropylmalate (R10170, EC 4.2.1.33). Catalysed by 3-isopropylmalate/(R)-2-methylmalate dehydratase large subunit: leuC; 3-isopropylmalate/(R)-2-methylmalate dehydratase small subunit: leuD.
- (2R,3S)-3-Isopropylmalate => 4-Methyl-2-oxopentanoate. (2R,3S)-3-Isopropylmalate + NAD+ <=> 4-Methyl-2-oxopentanoate + CO2 + NADH + H+ (R10052, EC 1.1.1.85). Catalysed by 3-isopropylmalate dehydrogenase: leuB.
- 4-Methyl-2-oxopentanoate <=> L-Leucine. L-Leucine + 2-Oxoglutarate <=> 4-Methyl-2-oxopentanoate + L-Glutamate (R01090, EC 2.6.1.42). Catalysed by branched-chain amino acid aminotransferase: ilvE.
- 2-(2'-Methylthio)ethylmalic acid <=> 3-(2'-Methylthio)ethylmalic acid (R08620, EC 4.2.1.170). Catalysed by 3-isopropylmalate/(R)-2-methylmalate dehydratase large subunit: leuC.
- Links 2-Oxo-5-methylthiopentanoic acid and Homomethionine. 2-Oxo-5-methylthiopentanoic acid + L-Amino acid <=> Homomethionine + 2-Oxo acid (R08622, EC 2.6.1.-). Catalysed by branched-chain amino acid aminotransferase: ilvE.
- 2-(3'-Methylthio)propylmalic acid <=> 3-(3'-Methylthio)propylmalic acid (R08624, EC 4.2.1.170). Catalysed by 3-isopropylmalate/(R)-2-methylmalate dehydratase large subunit: leuC.
- Links 2-Oxo-6-methylthiohexanoic acid and Dihomomethionine. 2-Oxo-6-methylthiohexanoic acid + L-Amino acid <=> Dihomomethionine + 2-Oxo acid (R08626, EC 2.6.1.-). Catalysed by branched-chain amino acid aminotransferase: ilvE.
- 2-(4'-Methylthio)butylmalic acid <=> 3-(4'-Methylthio)butylmalic acid (R08628, EC 4.2.1.170). Catalysed by 3-isopropylmalate/(R)-2-methylmalate dehydratase large subunit: leuC.
- 2-(5'-Methylthio)pentylmalic acid <=> 3-(5'-Methylthio)pentylmalic acid (R08634, EC 4.2.1.170). Catalysed by 3-isopropylmalate/(R)-2-methylmalate dehydratase large subunit: leuC.
- 2-(6'-Methylthio)hexylmalic acid <=> 3-(6'-Methylthio)hexylmalic acid (R08641, EC 4.2.1.170). Catalysed by 3-isopropylmalate/(R)-2-methylmalate dehydratase large subunit: leuC.
- 2-(7'-Methylthio)heptylmalic acid <=> 3-(7'-Methylthio)heptylmalic acid (R08645, EC 4.2.1.170). Catalysed by 3-isopropylmalate/(R)-2-methylmalate dehydratase large subunit: leuC.

Modules complete in this genome
- Valine/isoleucine biosynthesis, pyruvate => valine / 2-oxobutanoate => isoleucine (M00019)
- Citrate cycle, first carbon oxidation, oxaloacetate => 2-oxoglutarate (M00010)
- Leucine biosynthesis, 2-oxoisovalerate => 2-oxoisocaproate (M00432)
- Pyruvate oxidation, pyruvate => acetyl-CoA (M00307)
